Vitamin B6 metabolism in Lactobacillus reuteri (strain JCM 1112)
Subsystem of Path2Models BMID000000141335, a genome-scale metabolic model of Lactobacillus reuteri (strain JCM 1112). It holds 1 reaction and 1 gene.
The model assigns no subsystems; reactions are grouped by the KEGG pathway of their KEGG reaction, so a group may be only a fragment of its pathway. Arrows are two-way because the pipeline did not curate directions.

1. Pyridoxal:NAD+ 4-oxidoreductase (MNXR6819_i), EC 1.1.1.107
   H(+) + NADH(2-) + 4-pyridoxolactone <-> pyridoxal + NAD(+)  (intracellular)
   Genes: MetaCyc_GHNR_980_MONOMER